SRR9219923.asm1 (Gibbons-Lab/2021_microbiome_course_data): Phenylalanine, tyrosine and tryptophan biosynthesis
Organism: an organism or community that the file does not name
6 reactions and 6 genes.
The model file names no subsystems; reactions are grouped by the subsystem or pathway that their identifiers have in BiGG, VMH, KEGG or MetaCyc, so a group may be only a fragment of its pathway.

- Chorismate + Ammonium → Anthranilate + H2O + H+ + Pyruvate in the cytosol. Anthranilate synthase 2 (EC 4.1.3.27), encoded by k141_353_4 or k141_353_5 or (k141_353_4 and k141_353_5).
- L-Arogenate + Nicotinamide adenine dinucleotide → CO2 + H+ + Nicotinamide adenine dinucleotide - reduced + L-Tyrosine in the cytosol. ARNO, encoded by k141_145_22.
- L-Arogenate → CO2 + H2O + L-Phenylalanine in the cytosol. L-Arogenate hydro-lyase (EC 4.2.1.51, 4.2.1.91), encoded by k141_370_4.
- 3-(4-Hydroxyphenyl)pyruvate + H+ ⇌ 4-Hydroxyphenylacetaldehyde + CO2 in the cytosol. C4HP, no gene assigned.
- Nicotinamide adenine dinucleotide phosphate + Quinate ⇌ 3-Dehydroquinate + H+ + Nicotinamide adenine dinucleotide phosphate - reduced in the cytosol. Quinate dehydrogenase  NADP, encoded by k141_112_8.
- 3-Dehydroshikimate + H+ + Nicotinamide adenine dinucleotide - reduced → Nicotinamide adenine dinucleotide + Shikimate in the cytosol. SKDH_1, encoded by k141_250_11.

Genes: k141_353_4, k141_353_5, k141_145_22, k141_370_4, k141_112_8, k141_250_11